One subsystem of 1334 (emmaatlls/git_repository_emma), a genome-scale metabolic model of an organism or community that the file does not name: 8 reactions and 2 genes.
The model file names no subsystems; reactions are grouped by the subsystem or pathway that their identifiers have in BiGG, VMH, KEGG or MetaCyc, so a group may be only a fragment of its pathway.

reaction | equation | compartment | EC | gene rule | PMID
Lipoteichoic acid synthesis  n24   linked  glucose substituted | 2400 CDPglycerol + Diglucosyl 1 2 diacylglycerol + 2400 UDPglucose => 2400 CMP + 4800 H+ + Lipoteichoic acid n24 linked glucose substituted + 2400 UDP | cytosol | - | - | -
Lipoteichoic acid synthesis  n24   linked  N acetylglucosamine substituted | 2400 CDPglycerol + Diglucosyl 1 2 diacylglycerol + 2400 UDP-N-acetyl-D-glucosamine => 2400 CMP + 4800 H+ + Lipoteichoic acid n24 linked N acetyl D glucosamine + 2400 UDP | cytosol | - | - | -
Lipoteichoic acid synthesis  n24   unliked  D alanine substituted | 2400 D-Alanine + 2400 ATP + 2400 CDPglycerol + Diglucosyl 1 2 diacylglycerol + 2400 H2O => 2400 AMP + 2400 CMP + 4800 H+ + Lipoteichoic acid n24 linked D alanine substituted + 2400 Diphosphate | cytosol | - | - | -
Lipoteichoic acid synthesis  n24   linked  unsubstituted | 2400 CDPglycerol + Diglucosyl 1 2 diacylglycerol => 2400 CMP + 2400 H+ + Lipoteichoic acid n24 linked unsubstituted | cytosol | - | - | -
Peptidoglycan subunit synthesis | Undecaprenyl-diphospho-N-acetylmuramoyl-(N-acetylglucosamine)-L-ala-D-glu-meso-2,6-diaminopimeloyl-D-ala-D-ala => H+ + Peptidoglycan subunit of Bacillus subtilis + Undecaprenyl diphosphate | cytosol | - | - | -
Glycerol teichoic acid  n45   unlinked  unsubstituted | 45 CDPglycerol + UDP-N-acetyl-D-glucosamine + UDP-N-acetyl-D-mannosamine => 45 CMP + Glycerol teichoic acid n45 unlinked unsubstituted + 46 H+ + UDP + UMP | cytosol | - | BIPGIN_03144 and BIPGIN_03224 | -
Glycerol teichoic acid  n45   unlinked  D ala substituted | 45 D-Alanine + 45 ATP + 45 CDPglycerol + 45 H2O + UDP-N-acetyl-D-glucosamine + UDP-N-acetyl-D-mannosamine => 45 AMP + 45 CMP + Glycerol teichoic acid n45 unlinked D ala substituted + 91 H+ + 45 Diphosphate + UDP + UMP | cytosol | - | BIPGIN_03144 and BIPGIN_03224 | -
Glycerol teichoic acid  n45   unlinked  glucose substituted | 45 CDPglycerol + H2O + UDP-N-acetyl-D-glucosamine + UDP-N-acetyl-D-mannosamine + 45 UDPglucose => 45 CMP + Glycerol teichoic acid n45 unlinked glucose substituted + 91 H+ + 46 UDP + UMP | cytosol | - | BIPGIN_03144 and BIPGIN_03224 | -

Subsystem: Cell wall